One subsystem of Model Exported from COBRA Toolbox (hongzhonglu/yeast_GEM_multi_omics_analysis), a genome-scale metabolic model of Saccharomyces cerevisiae S288C: 4 reactions and 3 genes.

1. aldehyde dehydrogenase (3-aminopropanal, NAD)
   3-aminopropanal + H2O + NAD -> beta-alanine + 2 H+ + NADH  (cytoplasm)
   Genes: HFD1 [YMR110C] or ALD3 [YMR169C] or ALD2 [YMR170C]

2. beta-alanine:2-oxoglutarate aminotransferase
   2-oxoglutarate + beta-alanine <-> L-glutamate + 3-oxopropanoate  (cytoplasm)
   Note: metabolites observed in metabolomics data (PR #156)

3. 3-Oxopropanoate:NAD+ oxidoreductase (decarboxylating, CoA-acetylating)
   coenzyme A + NAD + 3-oxopropanoate -> acetyl-CoA + carbon dioxide + NADH  (cytoplasm)
   Note: metabolites observed in metabolomics data (PR #156)

4. 3-Oxopropanoate:NADP+ oxidoreductase (decarboxylating, CoA-acetylating)
   coenzyme A + NADP(+) + 3-oxopropanoate -> acetyl-CoA + carbon dioxide + NADPH  (cytoplasm)
   Note: metabolites observed in metabolomics data (PR #156)

Subsystem: Beta-alanine metabolism